Phosphatidylcholine Biosynthesis PC(22:6(4Z,7Z,10Z,13Z,16Z,19Z)/22:6(4Z,7Z,10Z,13Z,16Z,19Z)) (SMP0014995, PW015866)

Organism: Homo sapiens
Category: Metabolite Pathway / Metabolic

Summary:
Phosphatidylcholines (PC) are a class of phospholipids that incorporate a phosphocholine headgroup into a diacylglycerol backbone. They are the most abundant phospholipid in eukaryotic cell membranes and has both structural and signalling roles. In eukaryotes, there exist two phosphatidylcholine biosynthesis pathways: the Kennedy pathway and the methylation pathway. The Kennedy pathway begins with the direct phosphorylation of free choline into phosphocholine followed by conversion into CDP-choline and subsequently phosphatidylcholine. It is the major synthesis route in animals. The methylation pathway involves the 3 successive methylations of phosphatidylethanolamine to form phosphatidylcholine. The first reaction of the Kennedy pathway involves the cytosol-localized enzyme choline/ethanolamine kinase catalyzing the conversion of choline into phosphocholine. Second, choline-phosphate cytidylyltransferase, localized to the endoplasmic reticulum membrane, catalyzes the conversion of phosphocholine to CDP-choline. Last, choline/ethanolaminephosphotransferase catalyzes phosphatidylcholine biosynthesis from CDP-choline. It requires either magnesium or manganese ions as cofactors. A parallel Kennedy pathway forms phosphatidylethanolamine from ethanolamine - the only difference being a different enzyme, ethanolamine-phosphate cytidylyltransferase, catalyzing the second step. Phosphatidylethanolamine is also synthesized from phosphatidylserine in the mitochondrial membrane by phosphatidylserine decarboxylase. Phosphatidylethanolamine funnels into the methylation pathway in which phosphatidylethanolamine N-methyltransferase (PEMT) then catalyzes three sequential N-methylation steps to convert phosphatidylethanolamine to phosphatidylcholine. PEMT uses S-adenosyl-L-methionine as a methyl donor.

Steps:
1. PS(22:6(4Z,7Z,10Z,13Z,16Z,19Z)/22:6(4Z,7Z,10Z,13Z,16Z,19Z)) => PE(22:6(4Z,7Z,10Z,13Z,16Z,19Z)/22:6(4Z,7Z,10Z,13Z,16Z,19Z)) + Carbon dioxide; catalyst: Phosphatidylserine decarboxylase proenzyme (PISD)
2. PE(22:6(4Z,7Z,10Z,13Z,16Z,19Z)/22:6(4Z,7Z,10Z,13Z,16Z,19Z)) + S-Adenosylmethionine => S-Adenosylhomocysteine + PE-NMe(22:6(4Z,7Z,10Z,13Z,16Z,19Z)/22:6(4Z,7Z,10Z,13Z,16Z,19Z)); catalyst: Phosphatidylethanolamine N-methyltransferase (PEMT)
3. PE-NMe(22:6(4Z,7Z,10Z,13Z,16Z,19Z)/22:6(4Z,7Z,10Z,13Z,16Z,19Z)) + S-Adenosylmethionine => PE-NMe2(22:6(4Z,7Z,10Z,13Z,16Z,19Z)/22:6(4Z,7Z,10Z,13Z,16Z,19Z)) + S-Adenosylhomocysteine; catalyst: Phosphatidylethanolamine N-methyltransferase (PEMT); EC 2.1.1.71
4. PE-NMe2(22:6(4Z,7Z,10Z,13Z,16Z,19Z)/22:6(4Z,7Z,10Z,13Z,16Z,19Z)) + S-Adenosylmethionine => PC(22:6(4Z,7Z,10Z,13Z,16Z,19Z)/22:6(4Z,7Z,10Z,13Z,16Z,19Z)) + S-Adenosylhomocysteine; catalyst: Phosphatidylethanolamine N-methyltransferase (PEMT); EC 2.1.1.71
5. Ethanolamine + Adenosine triphosphate => Adenosine diphosphate + Hydrogen Ion + O-Phosphoethanolamine; catalyst: Choline kinase alpha (CHKA); EC 2.7.1.82
6. Cytidine triphosphate + O-Phosphoethanolamine => CDP-Ethanolamine + Pyrophosphate; catalyst: Ethanolamine-phosphate cytidylyltransferase (PCYT2); EC 2.7.7.14
7. CDP-Ethanolamine + DG(22:6(4Z,7Z,10Z,13Z,16Z,19Z)/22:6(4Z,7Z,10Z,13Z,16Z,19Z)/0:0) => Cytidine monophosphate + PE(22:6(4Z,7Z,10Z,13Z,16Z,19Z)/22:6(4Z,7Z,10Z,13Z,16Z,19Z)); catalyst: Choline/ethanolaminephosphotransferase 1 (CEPT1)
8. Choline + Adenosine triphosphate => Adenosine diphosphate + Phosphorylcholine; catalyst: Choline kinase alpha (CHKA)
9. Cytidine triphosphate + Phosphorylcholine => CDP-Choline + Pyrophosphate; catalyst: Choline-phosphate cytidylyltransferase A (PCYT1A); EC 2.7.7.15
10. DG(22:6(4Z,7Z,10Z,13Z,16Z,19Z)/22:6(4Z,7Z,10Z,13Z,16Z,19Z)/0:0) + CDP-Choline => Cytidine monophosphate + PC(22:6(4Z,7Z,10Z,13Z,16Z,19Z)/22:6(4Z,7Z,10Z,13Z,16Z,19Z)) + Hydrogen Ion; catalyst: Choline/ethanolaminephosphotransferase 1 (CEPT1)

Proteins:
Phosphatidylethanolamine N-methyltransferase (PEMT, Q9UBM1); Phosphatidylserine decarboxylase proenzyme (PISD, Q9UG56); Ethanolamine-phosphate cytidylyltransferase (PCYT2, Q99447); Choline/ethanolaminephosphotransferase 1 (CEPT1, Q9Y6K0); Choline kinase alpha (CHKA, P35790); Choline-phosphate cytidylyltransferase A (PCYT1A, P49585)

Metabolites:
Adenosine diphosphate; Adenosine triphosphate; CDP-Choline; CDP-Ethanolamine; Carbon dioxide; Choline; Cytidine monophosphate; Cytidine triphosphate; DG(22:6(4Z,7Z,10Z,13Z,16Z,19Z)/22:6(4Z,7Z,10Z,13Z,16Z,19Z)/0:0); Ethanolamine; Hydrogen Ion; O-Phosphoethanolamine; PC(22:6(4Z,7Z,10Z,13Z,16Z,19Z)/22:6(4Z,7Z,10Z,13Z,16Z,19Z)); PE(22:6(4Z,7Z,10Z,13Z,16Z,19Z)/22:6(4Z,7Z,10Z,13Z,16Z,19Z)); PE-NMe(22:6(4Z,7Z,10Z,13Z,16Z,19Z)/22:6(4Z,7Z,10Z,13Z,16Z,19Z)); PE-NMe2(22:6(4Z,7Z,10Z,13Z,16Z,19Z)/22:6(4Z,7Z,10Z,13Z,16Z,19Z)); PS(22:6(4Z,7Z,10Z,13Z,16Z,19Z)/22:6(4Z,7Z,10Z,13Z,16Z,19Z)); Phosphorylcholine; Pyrophosphate; S-Adenosylhomocysteine; S-Adenosylmethionine

References:
PMID 19915674, PMID 22791820, PMID 10893425, PMID 24387990, PMID 24387991, PMID 7918629, PMID 9083101, PMID 14702039